One subsystem of 2420308.3 (emmamglass/PATHGENN), a genome-scale metabolic model of Streptococcus sp. FDAARGOS_520: 4 reactions and 4 genes.
The model file names no subsystems; reactions are grouped by the subsystem or pathway that their identifiers have in BiGG, VMH, KEGG or MetaCyc, so a group may be only a fragment of its pathway.
Identifiers like sag:SAG0986 are KEGG genes, often of other species, which seem to stand in for this genome's matching genes.

1. Cytosol Aminopeptidase, EC 3.4.11.1, 3.4.11.2, 3.4.11.23
   R-S-Cysteinylglycine + H2O <=> Glycine + R-S-Alanine  (cytosol)
   Genes: sag:SAG0986

2. L-cysteinylglycine dipeptidase, EC 3.4.11.1, 3.4.11.2, 3.4.11.23
   Cys-Gly + H2O <=> L-Cysteine + Glycine  (cytosol)
   Genes: sag:SAG0986

3. Gamma-Glutamylcysteine Synthetase, EC 6.3.2.2
   ATP + L-Glutamate + L-Cysteine => gamma-Glutamylcysteine + ADP + Phosphate + H+  (cytosol)
   Genes: sag:SAG1821

4. Glutathione Reductase (Nadph), EC 1.6.4.2, 1.8.1.7
   Oxidized glutathione + NADPH + H+ <=> NADP + 2 GSH  (cytosol)
   Genes: llm:llmg_2331 or sag:SAG1375

Subsystem: Glutathione metabolism